Transport [er, g] in Saccharomyces cerevisiae S288C
Subsystem of The Consensus Genome-Scale Metabolic Model of Yeast (hongzhonglu/digital_cell_course), a genome-scale metabolic model of Saccharomyces cerevisiae S288C. It holds 41 reactions and 1 gene.

reaction | equation | compartment | EC | gene rule | PMID
ceramide-2' (sphinganine:n-C24:0OH) transport | ceramide-2' (C24) [endoplasmic reticulum] <=> ceramide-2' (C24) [Golgi] | several | - | - | 12484746
ceramide-2' (sphinganine:n-C26:0OH) transport | ceramide-2' (C26) [endoplasmic reticulum] <=> ceramide-2' (C26) [Golgi] | several | - | - | 12484746
ceramide-3 (Phytosphingosine:n-C24:0OH) transport | ceramide-3 (C24) [endoplasmic reticulum] <=> ceramide-3 (C24) [Golgi] | several | - | - | 12484746
ceramide-3 (Phytosphingosine:n-C26:0OH) transport | ceramide-3 (C26) [endoplasmic reticulum] <=> ceramide-3 (C26) [Golgi] | several | - | - | 12484746
ceramide transport | ceramide-1 (C24) [Golgi] <=> ceramide-1 (C24) [endoplasmic reticulum] | several | - | - | -
ceramide transport | ceramide-2 (C24) [Golgi] <=> ceramide-2 (C24) [endoplasmic reticulum] | several | - | - | -
ceramide transport | ceramide-4 (C24) [Golgi] <=> ceramide-4 (C24) [endoplasmic reticulum] | several | - | - | -
ceramide transport | ceramide-1 (C26) [Golgi] <=> ceramide-1 (C26) [endoplasmic reticulum] | several | - | - | -
ceramide transport | ceramide-2 (C26) [Golgi] <=> ceramide-2 (C26) [endoplasmic reticulum] | several | - | - | -
ceramide transport | ceramide-4 (C26) [Golgi] <=> ceramide-4 (C26) [endoplasmic reticulum] | several | - | - | -
IPC transport | inositol-P-ceramide A (C24) [Golgi] <=> inositol-P-ceramide A (C24) [endoplasmic reticulum] | several | - | - | -
IPC transport | inositol-P-ceramide B (C24) [Golgi] <=> inositol-P-ceramide B (C24) [endoplasmic reticulum] | several | - | - | -
IPC transport | inositol-P-ceramide B' (C24) [Golgi] <=> inositol-P-ceramide B' (C24) [endoplasmic reticulum] | several | - | - | -
IPC transport | inositol-P-ceramide C (C24) [Golgi] <=> inositol-P-ceramide C (C24) [endoplasmic reticulum] | several | - | - | -
IPC transport | inositol-P-ceramide D (C24) [Golgi] <=> inositol-P-ceramide D (C24) [endoplasmic reticulum] | several | - | - | -
IPC transport | inositol-P-ceramide A (C26) [Golgi] <=> inositol-P-ceramide A (C26) [endoplasmic reticulum] | several | - | - | -
IPC transport | inositol-P-ceramide B (C26) [Golgi] <=> inositol-P-ceramide B (C26) [endoplasmic reticulum] | several | - | - | -
IPC transport | inositol-P-ceramide B' (C26) [Golgi] <=> inositol-P-ceramide B' (C26) [endoplasmic reticulum] | several | - | - | -
IPC transport | inositol-P-ceramide C (C26) [Golgi] <=> inositol-P-ceramide C (C26) [endoplasmic reticulum] | several | - | - | -
IPC transport | inositol-P-ceramide D (C26) [Golgi] <=> inositol-P-ceramide D (C26) [endoplasmic reticulum] | several | - | - | -
M(IP)2C transport | inositol phosphomannosylinositol phosphoceramide A (C24) [Golgi] <=> inositol phosphomannosylinositol phosphoceramide A (C24) [endoplasmic reticulum] | several | - | - | -
M(IP)2C transport | inositol phosphomannosylinositol phosphoceramide B (C24) [Golgi] <=> inositol phosphomannosylinositol phosphoceramide B (C24) [endoplasmic reticulum] | several | - | - | -
M(IP)2C transport | inositol phosphomannosylinositol phosphoceramide B' (C24) [Golgi] <=> inositol phosphomannosylinositol phosphoceramide B' (C24) [endoplasmic reticulum] | several | - | - | -
M(IP)2C transport | inositol phosphomannosylinositol phosphoceramide C (C24) [Golgi] <=> inositol phosphomannosylinositol phosphoceramide C (C24) [endoplasmic reticulum] | several | - | - | -
M(IP)2C transport | inositol phosphomannosylinositol phosphoceramide D (C24) [Golgi] <=> inositol phosphomannosylinositol phosphoceramide D (C24) [endoplasmic reticulum] | several | - | - | -
M(IP)2C transport | inositol phosphomannosylinositol phosphoceramide A (C26) [Golgi] <=> inositol phosphomannosylinositol phosphoceramide A (C26) [endoplasmic reticulum] | several | - | - | -
M(IP)2C transport | inositol phosphomannosylinositol phosphoceramide B (C26) [Golgi] <=> inositol phosphomannosylinositol phosphoceramide B (C26) [endoplasmic reticulum] | several | - | - | -
M(IP)2C transport | inositol phosphomannosylinositol phosphoceramide B' (C26) [Golgi] <=> inositol phosphomannosylinositol phosphoceramide B' (C26) [endoplasmic reticulum] | several | - | - | -
M(IP)2C transport | inositol phosphomannosylinositol phosphoceramide C (C26) [Golgi] <=> inositol phosphomannosylinositol phosphoceramide C (C26) [endoplasmic reticulum] | several | - | - | -
M(IP)2C transport | inositol phosphomannosylinositol phosphoceramide D (C26) [Golgi] <=> inositol phosphomannosylinositol phosphoceramide D (C26) [endoplasmic reticulum] | several | - | - | -
MIPC transport | mannosylinositol phosphorylceramide A (C24) [Golgi] <=> mannosylinositol phosphorylceramide A (C24) [endoplasmic reticulum] | several | - | - | -
MIPC transport | mannosylinositol phosphorylceramide B (C24) [Golgi] <=> mannosylinositol phosphorylceramide B (C24) [endoplasmic reticulum] | several | - | - | -
MIPC transport | mannosylinositol phosphorylceramide B' (C24) [Golgi] <=> mannosylinositol phosphorylceramide B' (C24) [endoplasmic reticulum] | several | - | - | -
MIPC transport | mannosylinositol phosphorylceramide C (C24) [Golgi] <=> mannosylinositol phosphorylceramide C (C24) [endoplasmic reticulum] | several | - | - | -
MIPC transport | mannosylinositol phosphorylceramide D (C24) [Golgi] <=> mannosylinositol phosphorylceramide D (C24) [endoplasmic reticulum] | several | - | - | -
MIPC transport | mannosylinositol phosphorylceramide A (C26) [Golgi] <=> mannosylinositol phosphorylceramide A (C26) [endoplasmic reticulum] | several | - | - | -
MIPC transport | mannosylinositol phosphorylceramide B (C26) [Golgi] <=> mannosylinositol phosphorylceramide B (C26) [endoplasmic reticulum] | several | - | - | -
MIPC transport | mannosylinositol phosphorylceramide B' (C26) [Golgi] <=> mannosylinositol phosphorylceramide B' (C26) [endoplasmic reticulum] | several | - | - | -
MIPC transport | mannosylinositol phosphorylceramide C (C26) [Golgi] <=> mannosylinositol phosphorylceramide C (C26) [endoplasmic reticulum] | several | - | - | -
MIPC transport | mannosylinositol phosphorylceramide D (C26) [Golgi] <=> mannosylinositol phosphorylceramide D (C26) [endoplasmic reticulum] | several | - | - | -
UDP-N-acetylglucosamine transporter YEA4 | UDP-N-acetyl-alpha-D-glucosamine [endoplasmic reticulum] <=> UDP-N-acetyl-alpha-D-glucosamine [Golgi] | several | - | YEA4 [YEL004W] | -